One subsystem of AGORA2 Blautia torques ERR2221189, a genome-scale metabolic model of Blautia torques ERR2221189, version 2.01: 13 reactions.

reaction | equation | compartment | EC | gene rule | PMID
Chorismate pyruvate lyase | chorismate → 4-hydroxybenzoate + Pyruvate | cytosol | 4.1.3.40 | - | -
Hydroxybenzoate octaprenyltransferase | 4-hydroxybenzoate + all-trans-Octaprenyl diphosphate → 3-Octaprenyl-4-hydroxybenzoate + Diphosphate | cytosol | 2.5.1.39 | - | -
Octaprenyl-hydroxybenzoate decarboxylase | 3-Octaprenyl-4-hydroxybenzoate + proton → 2-Octaprenylphenol + Carbon dioxide | cytosol | 4.1.1.- | - | -
2-Octaprenylphenol hydroxylase (anaerobic) | 2-Octaprenylphenol + 2 ATP + 3 Water + Nicotinamide adenine dinucleotide → 2-Octaprenyl-6-hydroxyphenol + 2 ADP + 3 proton + Nicotinamide adenine dinucleotide - reduced + 2 hydrogenphosphate | cytosol | - | - | -
2-octaprenyl-6-hydroxyphenol methylase | 2-Octaprenyl-6-hydroxyphenol + S-Adenosyl-L-methionine → 2-Octaprenyl-6-methoxyphenol + S-Adenosyl-L-homocysteine + proton | cytosol | 2.1.1.222, 2.1.1.64 | - | -
2-octaprenyl-6-methoxyphenol hydroxylase (anaerobic) | 2-Octaprenyl-6-methoxyphenol + 2 ATP + 3 Water + Nicotinamide adenine dinucleotide → 2-Octaprenyl-6-methoxy-1,4-benzoquinol + 2 ADP + 3 proton + Nicotinamide adenine dinucleotide - reduced + 2 hydrogenphosphate | cytosol | 1.14.13.- | - | -
2-Octaprenyl-6-methoxy-benzoquinol methylase | 2-Octaprenyl-6-methoxy-1,4-benzoquinol + S-Adenosyl-L-methionine → 2-Octaprenyl-3-methyl-6-methoxy- 1,4-benzoquinol + S-Adenosyl-L-homocysteine + proton | cytosol | 2.1.1.201 | - | -
2-Octaprenyl-3-methyl-6-methoxy-1,4-benzoquinol hydroxylase (anaerobic) | 2-Octaprenyl-3-methyl-6-methoxy- 1,4-benzoquinol + 2 ATP + 3 Water + Nicotinamide adenine dinucleotide → 2-Octaprenyl-3-methyl-5-hydroxy-6-methoxy-1,4-benzoquinol + 2 ADP + 3 proton + Nicotinamide adenine dinucleotide - reduced + 2 hydrogenphosphate | cytosol | 1.14.13.- | - | -
3-Dimethylubiquinonol 3-methyltransferase | 2-Octaprenyl-3-methyl-5-hydroxy-6-methoxy-1,4-benzoquinol + S-Adenosyl-L-methionine → S-Adenosyl-L-homocysteine + proton + Ubiquinol-8 | cytosol | 2.1.1.64 | - | -
S-adenosylmethione:2-demthylmenaquinone methyltransferase (menaquinone 7), reversed | S-Adenosyl-L-homocysteine + proton + Menaquinone 7 → 2-Demethylmenaquinone 7 + S-Adenosyl-L-methionine | cytosol | 2.1.1.163 | - | -
1,4-dihydroxy-2-naphthoate polyprenyltransferase | 2-Demethylmenaquinone 7 + Carbon dioxide + Nicotinamide adenine dinucleotide - reduced + Diphosphate → 1,4-Dihydroxy-2-naphthoate + all-trans-Heptaprenyl diphosphate + Nicotinamide adenine dinucleotide | cytosol | 2.5.1.74 | - | -
1,4-dihydroxy-2-naphthoate octaprenyltransferase | 1,4-Dihydroxy-2-naphthoate + proton + all-trans-Octaprenyl diphosphate → 2-Demethylmenaquinol 8 + Carbon dioxide + Diphosphate | cytosol | 2.5.1.74 | - | -
S-adenosylmethione:2-demthylmenaquinole methyltransferase (menaquinone 8) | 2-Demethylmenaquinol 8 + S-Adenosyl-L-methionine → S-Adenosyl-L-homocysteine + proton + Menaquinol 8 | cytosol | 2.1.1.163 | - | -

Subsystem: Ubiquinone and other terpenoid-quinone biosynthesis